AGORA2 Streptococcus agalactiae LMG 15083: Nucleotide sugar metabolism
Organism: Streptococcus agalactiae LMG 15083
4 reactions and 9 genes.

reaction | equation | compartment | EC | gene rule | PMID
DDOGE: CDP-3,6-dideoxy-D-glucose 2-epimerase | CDP-3,6-dideoxy-D-glucose <=> CDP-3,6-dideoxy-D-mannose | cytosol | - | SAG0082_RS0104400 or WP_000717630.1 | -
G1PTT: Glucose-1-Phosphate Thymidylyltransferase | dTTP + D-Glucose 1-phosphate + H+ => dTDP-glucose(2-) + Diphosphate | cytosol | 2.7.7.24 | SAG0082_RS0105950 or rfbA [WP_000676112.1] | -
TDPGDH: DTDPglucose 4, 6-Dehydratase | dTDP-glucose(2-) => dTDP-4-dehydro-6-deoxy-alpha-D-glucose(2-) + H2O | cytosol | 4.2.1.46 | SAG0082_RS0105960 or WP_000134281.1 or SAG0082_RS0100680 | -
R5PPT: ATP:D-ribose-5-phosphate 1-phosphotransferase | ATP + alpha-D-Ribose 5-phosphate <=> ADP + H+ + D-Ribose 1,5-bisphosphate | cytosol | - | QOR44_RS05390 [WP_000068109.1] or SAG0082_RS0106610 | -

Genes: SAG0082_RS0104400, WP_000717630.1, SAG0082_RS0105950, rfbA, QOR44_RS05390, SAG0082_RS0106610, SAG0082_RS0105960, WP_000134281.1, SAG0082_RS0100680